Organism: Homo sapiens
Category: Metabolic

Description
A triglyceride (TG, triacylglycerol, TAG, or triacylglyceride) is an ester derived from glycerol and three fatty acids. Triglycerides are the main constituents of body fat in humans and other animals, as well as vegetable fat. They are also present in the blood to enable the bidirectional transference of adipose fat and blood glucose from the liver, and are a major component of human skin oils. (Wikipedia) De novo biosynthesis of triglycerides is also known as the phosphatidic acid pathway, and it is mainly associated with the liver and adipose tissue. All membrane-localized enzymes are coloured dark green in the image. First, dihydroxyacetone phosphate (or glycerone phosphate) from glycolysis is used by the cytosolic enzyme glycerol-3-phosphate dehydrogenase [NAD(+)] to synthesize sn-glycerol 3-phosphate. Second, the mitochondrial outer membrane enzyme glycerol-3-phosphate acyltransferase esterifies an acyl-group to the sn-1 position of sn-glycerol 3-phosphate to form 1-acyl-sn-glycerol 3-phosphate (lysophosphatidic acid or LPA). The next three steps are localized to the endoplasmic reticulum membrane. The enzyme 1-acyl-sn-glycerol-3-phosphate acyltransferase converts LPA into phosphatidic acid (1,2-diacyl-sn-glycerol 3-phosphate) by esterifying an acyl-group to the sn-2 position of the glycerol backbone. Next, magnesium-dependent phosphatidate phosphatase catalyzes the conversion of phosphatidic acid into diacylglycerol. Last, the enzyme diacylglycerol O-acyltransferase synthesizes triacylglycerol from diacylglycerol and a fatty acyl-CoA.

Proteins
Glycerol-3-phosphate acyltransferase 1, mitochondrial (GPAM, Q9HCL2); Glycerol-3-phosphate dehydrogenase [NAD(+)], cytoplasmic (GPD1, P21695); 1-acyl-sn-glycerol-3-phosphate acyltransferase alpha (AGPAT1, Q99943); Diacylglycerol O-acyltransferase 1 (DGAT1, O75907); Phosphatidate phosphatase LPIN1 (LPIN1, Q14693)

Metabolites
Coenzyme A; DG(14:0/18:1(9Z)/0:0); Dihydroxyacetone phosphate; Glycerol 3-phosphate; Hydrogen Ion; LPA(14:0/0:0); NAD; NADH; Oleoyl-CoA; PA(14:0/18:1(9Z)); Phosphate; Stearoyl-CoA; TG(14:0/18:1(9Z)/18:0); Tetradecanoyl-CoA; Water

Steps
1. NADH + Dihydroxyacetone phosphate + Hydrogen Ion => NAD + Glycerol 3-phosphate; catalysed by Glycerol-3-phosphate dehydrogenase [NAD(+)], cytoplasmic (GPD1)
2. Tetradecanoyl-CoA + Glycerol 3-phosphate => Coenzyme A + LPA(14:0/0:0); catalysed by Glycerol-3-phosphate acyltransferase 1, mitochondrial (GPAM)
3. Oleoyl-CoA + LPA(14:0/0:0) => Coenzyme A + PA(14:0/18:1(9Z)); catalysed by 1-acyl-sn-glycerol-3-phosphate acyltransferase alpha (AGPAT1)
4. Water + PA(14:0/18:1(9Z)) => DG(14:0/18:1(9Z)/0:0) + Phosphate; catalysed by Phosphatidate phosphatase LPIN1 (LPIN1)
5. Stearoyl-CoA + DG(14:0/18:1(9Z)/0:0) => Coenzyme A + TG(14:0/18:1(9Z)/18:0); catalysed by Diacylglycerol O-acyltransferase 1 (DGAT1)

Linked pathways
Glycolysis via Dihydroxyacetone phosphate

References
PMID 18238778, PMID 21873652, PMID 16214399, PMID 8944226, PMID 24549054, PMID 7772607, PMID 14702039, PMID 17974005

Pathway: De Novo Triacylglycerol Biosynthesis TG(14:0/18:1(9Z)/18:0) (SMP0016467, PW017342)